Reactions with no subsystem in Bacteroides fluxus YIT 12057
Subsystem of 763034.3 (emmamglass/ProbioticsAndWomensHealth), a genome-scale metabolic model of Bacteroides fluxus YIT 12057. It holds 104 reactions and 185 genes.
Gene identifiers with a prefix, such as bun:Bun01g_37770, appear to be sequence matches in KEGG and can belong to other species.

1. (S)-2-Acetolactate pyruvate-lyase (carboxylating), EC 2.2.1.6
   2-Hydroxyethyl-ThPP + Pyruvate ⇌ TPP + (2S)-2-hydroxy-2-methyl-3-oxobutanoate  (cytosol)
   Genes: bun:Bun01g_37770 or bun:Bun01g_37760

2. (S)-2-Aceto-2-hydroxybutanoate pyruvate-lyase (carboxylating), EC 2.2.1.6
   2-Oxobutyrate + 2-Hydroxyethyl-ThPP ⇌ 2-Aceto-2-hydroxybutanoate + TPP  (cytosol)
   Genes: bun:Bun01g_37770 or bun:Bun01g_37760

3. 2-Acetolactate pyruvate-lyase (carboxylating), EC 2.2.1.6
   Pyruvate + 2-Hydroxyethyl-ThPP ⇌ TPP + ALCTT  (cytosol)
   Genes: bun:Bun01g_37770 or bun:Bun01g_37760

4. ATP:N-acetyl-D-hexosamine 1-phosphotransferase, EC 2.7.1.162
   ATP + N-Acetyl-D-hexosamine ⇌ 2-acetamido-2-deoxy-1-O-phosphonato-alpha-D-glucopyranose + ADP + H+  (cytosol)
   Genes: blm:BLLJ_1622

5. ATP:N-acetyl-D-glucosamine 1-phosphotransferase, EC 2.7.1.162
   ATP + N-Acetyl-beta-D-glucosamine ⇌ ADP + H+ + 2-acetamido-2-deoxy-1-O-phosphonato-alpha-D-glucopyranose  (cytosol)
   Genes: pfus:ADJ77_02985 or rva:Rvan_3095

6. Melibiose Galactohydrolase (Glc-A)
   H2O + Melibiose ⇌ Galactose + ALPHA-D-GLUCOSE  (cytosol)
   Genes: rdp:RD2015_1133 or hyd:PK28_16745 or orh:Ornrh_1411 or bxy:BXY_19750 or bcel:BcellWH2_01331

7. B-Galactosidase, EC 3.2.1.108, 3.2.1.23
   D-Glucose + Galactose → LACT + H2O  (cytosol)
   Genes: lrs:PX52LOC_03356 or halg:HUG10_16330 or bhl:Bache_2795 or fgg:FSB75_17425 or plw:D5F53_23585 or bcac:CGC64_07215 or psn:Pedsa_3402 or alq:C7Y71_008085 or bhl:Bache_0786 or bgd:bgla_1g01550 or tsc:TSC_c19250 or bfm:BP422_24595 or alus:STSP2_02529 or bun:Bun01g_09460 or bhl:Bache_0603 or bun:Bun01g_00360 or bun:Bun01g_10570 or bcel:BcellWH2_02118 or bis:DXK01_003165 or fmg:HYN48_03960 or vbh:CMV30_06060 or bhl:Bache_0601

8. 4-O-beta-D-mannopyranosyl-D-glucopyranose:phosphate alpha-D-mannosyltransferase, EC 2.4.1.281
   D-Mannose1-phosphate + ALPHA-D-GLUCOSE → (Glc)1 (Man)1 + Phosphate  (cytosol)
   Genes: bun:Bun01g_02480

9. 2-oxoglutarate synthase, EC 1.2.7.3
   Succinyl-CoA + CO2 + H+ + Reducedferredoxin ⇌ 2-Oxoglutarate + CoA + Oxidizedferredoxin  (cytosol)
   Genes: bhl:Bache_0923 or bun:Bun01g_21700 or cex:CSE_02150 or bhl:Bache_2873 or bhl:Bache_2870 or bhl:Bache_0922 or phy:AJ81_02945 or bun:Bun01g_21670

10. (FeFe)-hydrogenase, EC 1.12.7.2, 1.12.99.-
   2 H+ + 2 Reducedferredoxin ⇌ H2 + 2 Oxidizedferredoxin  (cytosol)
   Genes: vai:BU251_04515 or ctc:CTC_02417 or atm:ANT_22050

11. rxn41598_c, EC 1.18.6.2
   40 H2O + 40 ATP + N2 + 12 Reduced-ferredoxins ⇌ 40 ADP + 40 Phosphate + 2 NH3 + 26 H+ + 3 H2 + 12 Oxidized-ferredoxins  (cytosol)

12. CTP:tRNA cytidylyltransferase, EC 2.7.7.72
   CTP + tRNA with a 3' cytidine ⇌ tRNA with a 3' CC + PPi + H+  (cytosol)
   Genes: gfo:GFO_2283

13. ATP:tRNA adenylyltransferase, EC 2.7.7.72
   tRNA with a 3' CC + ATP ⇌ tRNA with a 3' CCA end + PPi + H+  (cytosol)
   Genes: gfo:GFO_2283

14. N-Acetylmuramoyl-Ala amidohydrolase, EC 3.5.1.28
   N-Acetylmuramoyl-Ala + H2O ⇌ N-Acetyl-D-muramoate + L-Alanine  (cytosol)
   Genes: bun:Bun01g_07530 or cth:Cthe_0605 or bhf:C3V43_13515 or bun:Bun01g_36770 or lagl:BEN83_01795 or bis:DXK01_020700 or asm:MOUSESFB_0218 or bis:DXK01_015015 or fpf:DCC35_18615 or pek:FFJ24_018405 or aan:D7S_02275 or roc:HF520_02550 or bun:Bun01g_38160 or asf:SFBM_0237 or ppen:T256_02375 or ssr:SALIVB_1124 or bcel:BcellWH2_00715

15. Protein biosynthesis
   0.5 L-Alanine + 0.25 L-Arginine + 0.5 L-Asparagine + 0.5 L-Aspartate + 0.05 L-Cysteine + 0.25 L-Glutamine + 0.5 L-Glutamate + 0.5 Glycine + 0.05 L-Histidine + 0.5 L-Isoleucine + 0.5 L-Leucine + 0.5 L-Lysine + 0.25 L-Methionine + 0.5 L-Phenylalanine + 0.25 L-Proline + 0.5 L-Serine + 0.5 L-Threonine + 0.05 L-Tryptophan + 0.25 L-Tyrosine + 0.5 L-Valine + H2O + 20 ATP → Protein biosynthesis + 20 ADP + 20 Phosphate  (cytosol)

16. Biomass Reaction
   0.4 Protein biosynthesis + 0.15 RNA transcription + 0.05 DNA replication + 0.05 Lipid + 0.2 Cofactor Pool + 20 H2O + 20 ATP → Biomass + 20 ADP + 20 Phosphate  (cytosol)

17. Pled, EC 2.7.7.65
   2 GTP ⇌ cdiGMP + 2 PPi + 2 H+  (cytosol)
   Genes: pseg:D3H65_14115 or arac:E0W69_007880 or pcm:AY601_2202 or daf:Desaf_1648 or pep:AQ505_20000 or pek:FFJ24_001360 or rty:RT0229 or gba:J421_2715 or mpur:MARPU_09760 or chit:FW415_19480 or tjr:TherJR_1765 or mfz:AOB57_012800 or micg:GJV80_17860 or nko:Niako_1300 or afl:Aflv_1936 or sphn:BV902_20090 or stha:NCTC11429_05170 or let:O77CONTIG1_02392 or kst:KSMBR1_1896 or fln:FLA_1421 or sbx:CA265_01480

18. Phosphodiesterase (Misleading), EC 3.1.4.52
   H2O + cdiGMP ⇌ 5'-Phosphoguanylyl(3'->5')guanosine + H+  (cytosol)
   Genes: vqi:CCZ37_04540

19. Cyanoglycoside glucohydrolase, EC 3.2.1.21
   Cyanoglycoside + H2O ⇌ Cyanohydrin + D-Glucose  (cytosol)
   Genes: lpk:LACPI_0678 or sde:Sde_2497 or bcel:BcellWH2_02291 or bhl:Bache_0447 or bcel:BcellWH2_02034 or bhl:Bache_R0042 or bun:Bun01g_16400 or bis:DXK01_002960 or bun:Bun01g_10580 or ash:AL1_15910 or bun:Bun01g_09300 or bhl:Bache_1668

20. Glucose 6-Phosphate Dehydrogenase (G6P-A), EC 1.1.1.49
   NADP + 6-O-phosphonato-alpha-D-glucopyranose ⇌ NADPH + H+ + 6-phospho-D-glucono-1-5-lactone  (cytosol)
   Genes: bun:Bun01g_23400

21. Protein N6 Octanoyl Lysine Sulfur Sulfurtransferase
   2 S + Protein N6-(octanoyl)lysine + S-Adenosyl-L-methionine ⇌ L-Methionine + 5'-Deoxyadenosine + Protein N6-(lipoyl)lysine + H+  (cytosol)
   Genes: bhl:Bache_1335

22. Histidinol dehydrogenase, EC 1.1.1.23
   H2O + 2 NAD + L-Histidinol ⇌ 2 NADH + 3 H+ + L-Histidine  (cytosol)
   Genes: tpi:TREPR_3204 or bun:Bun01g_33860

23. Hydrogen Sulfide Nadp Oxidoreductase
   3 H2O + NADP + H2S ⇌ NADPH + 5 H+ + Sulfite  (cytosol)
   Genes: pcp:JM49_26000 or rpc:RPC_0660 or jeo:JMA_24750

24. O3-Acetyl-L-serine acetate-lyase (adding hydrogen sulfide), EC 2.5.1.47, 2.5.1.49
   H2S2O3 + O-Acetyl-L-serine + trdrd ⇌ Sulfite + Acetate + H+ + L-Cysteine + trdox  (cytosol)
   Genes: bis:DXK01_021635 or pfla:Pflav_073950 or dtu:Dtur_0030 or bun:Bun01g_17830 or bun:Bun01g_06590 or bun:Bun01g_20150

25. acetate:[acyl-carrier-protein] ligase (AMP-forming), EC 6.2.1.35
   ATP + Acetate + ACP ⇌ PPi + AMP + H+ + Acetyl-ACP  (cytosol)

26. 2'-Deoxyribonucleoside Triphosphate:Oxydized-Thioredoxin 2'-Oxidoreductase, EC 1.17.4.2
   2'-Deoxyribonucleoside triphosphate + H2O + trdox ⇌ Ribonucleoside triphosphate + trdrd  (cytosol)
   Genes: cfm:BJL90_04050

27. Nicotinate Nucleotide Pyrophosphate Phosphoribosyltransferase Carboxylating
   H+ + 5 PRPP + 3 Quinolinate → 13 CO + 6 PPi + 3 Nicotinate ribonucleotide  (cytosol)
   Genes: bhl:Bache_1985

28. tRNA-guanine:queuine tRNA-ribosyltransferase, EC 2.4.2.29
   Base Q + tRNA guanine ⇌ tRNA queuine + Guanine  (cytosol)
   Genes: psf:PSE_3210 or bun:Bun01g_27850

29. Fructokinase, EC 2.7.1.1, 2.7.1.4
   ATP + D-Fructose ⇌ ADP + H+ + D-fructose-6-phosphate  (cytosol)
   Genes: bme:BMEI1779 or bhl:Bache_0616 or bun:Bun01g_18200 or boa:Bovatus_01823

30. Udp Glucose Nad 6 Oxidoreductase
   H2O + NAD + UDP-glucose → NADH + 4 H+ + UDPglucuronate  (cytosol)
   Genes: bcel:BcellWH2_05426 or bun:Bun01g_27780 or parc:CI960_08200

31. Alpha-D-Glucuronate:N-Acetyl-Beta-D-Galactosaminyl-(1->4)-Beta-D-Glucuronosyl-Proteoglycan 3-Beta-Glucuronosyltransferase, EC 2.4.1.226
   N-Acetyl-beta-D-galactosaminyl-(1->4)-beta-D- glucuronosylproteoglycan + UDPglucuronate ⇌ beta-D-Glucuronosyl-(1->3)-N-acetyl-beta-D-galactosaminyl-(1->4)- beta-D-glucuronosylproteoglycan + UDP  (cytosol)
   Genes: this:HZT40_01820

32. Atp:L-Selenomethione S-Adenosyltransferase, EC 2.5.1.6
   Selenomethionine + H2O + ATP ⇌ Se-Adenosylselenomethionine + Phosphate + PPi + H+  (cytosol)
   Genes: bhf:C3V43_09225

33. ATP:adenylylsulfate 3'-phosphotransferase, EC 2.7.1.25
   Adenylylselenate + ATP ⇌ 3'-Phosphoadenylylselenate + ADP + H+  (cytosol)
   Genes: bhl:Bache_2853 or pmob:HG718_01310 or kna:B0W47_02390 or bbt:BBta_6984 or cfm:BJL90_12025 or nio:NITINOP_1277

34. rxn03282, EC 1.1.1.1
   5beta-Cholestane-3alpha,7alpha,26-triol + NAD ⇌ 3alpha,7alpha-Dihydroxy-5beta-cholestan-26-al + NADH + H+  (cytosol)
   Genes: bfr:BF1290

35. dTDPglucose 4-epimerase, EC 5.1.3.2
   dTDPglucose ⇌ dTDP-galactose  (cytosol)
   Genes: bvs:BARVI_07710 or blq:L21SP5_02126 or bhl:Bache_2494 or byi:BYI23_A020580 or thin:CRN91_03465 or mms:mma_2275 or gfe:Gferi_13940

36. Fadh2:Nad+ Oxidoreductase, EC 1.5.1.37
   NADH + FAD + H+ ⇌ NAD + FADH2  (cytosol)
   Genes: psil:PMA3_18105

37. Reduced-Riboflavin:Nad+ Oxidoreductase, EC 1.5.1.30, 1.5.1.41
   NADH + 2 H+ + Riboflavin ⇌ Reduced riboflavin + NAD  (cytosol)
   Genes: psil:PMA3_18105

38. UDP-N-acetyl-D-glucosamine:protein-O-beta-N-acetyl-D-glucosaminyl transferase, EC 2.4.1.255
   [Protein]-L-serine + UDP-N-acetylglucosamine ⇌ [Protein]-3-O-(N-acetyl-D-glucosaminyl)-L-serine + UDP  (cytosol)
   Genes: pft:JBW_01759 or mana:MAMMFC1_02625 or mep:MPQ_2726 or bgm:CAL15_08045 or maes:Ga0123461_0180

39. Dihydrolipoamide Dehydrogenase, EC 1.8.1.4
   Dihydrolipoamide + NAD ⇌ Lipoamide + NADH + H+  (cytosol)
   Genes: bhl:Bache_0734 or bis:DXK01_008440

40. 3-Methyl-2-Oxobutanoate:Lipoamide Oxidoreductase(Decarboxylating And Acceptor-2-Methylpropanoylating), EC 1.2.4.4
   H+ + 3-Methyl-2-oxobutanoate + Lipoamide → S-(2-Methylpropionyl)-dihydrolipoamide + CO2  (cytosol)
   Genes: sta:STHERM_c19760 or bcel:BcellWH2_03587

41. 2-oxoisovalerate dehydrogenase, putative / 3-methyl-2-oxobutanoate dehydrogenase, putative / branched-chain alpha-keto acid dehydrogenase E1 alpha subunit, putative, EC 1.2.4.4
   2-Oxo-3-methylvalerate + H+ + Lipoamide ⇌ S-(2-Methylbutanoyl)-dihydrolipoamide + CO2  (cytosol)
   Genes: sta:STHERM_c19760 or bcel:BcellWH2_03587

42. Os03g0599800 protein, EC 5.4.99.30
   UDP-L-arabinofuranose ⇌ UDP-L-arabinose  (cytosol)
   Genes: bzg:C4H11_08710 or agv:OJF2_40660 or bdo:EL88_03820

43. Cellobiose 2-epimerase, EC 5.1.3.11
   beta-Cellobiose ⇌ D-Glucosyl-D-mannose  (cytosol)
   Genes: fbt:D770_13195 or bun:Bun01g_02460

44. Monocarboxylic acid amide amidohydrolase, EC 3.5.1.4
   Monocarboxylic acid amide + H2O ⇌ Carboxylic acid + NH3  (cytosol)
   Genes: lagg:B0E33_10030

45. 3'(2'),5'-BISPHOSPHATE-NUCLEOTIDASE-RXN, EC 3.1.3.7
   H2O + Adenosine 3-5-bisphosphate → Phosphate + AMP  (cytosol)
   Genes: bhl:Bache_0043 or kst:KSMBR1_2007 or bhl:Bache_2855 or dat:HRM2_10850

46. 4-(phosphonooxy)threonine:NAD oxidoreductase, EC 1.1.1.262
   NAD + 4-(Phosphonooxy)-threonine → NADH + CO2 + 3-Amino-2-oxopropyl phosphate  (cytosol)
   Genes: bis:DXK01_011550

47. Purine-Nucleoside:Phosphate Ribosyltransferase, EC 2.4.2.1
   Purine + Ribose 1-phosphate → Nebularine + Phosphate  (cytosol)
   Genes: bis:DXK01_014890

48. [enzyme]-S-sulfanylcysteine:tRNA-uridine sulfurtransferase(ATP-hydrolysing), EC 2.8.1.4
   tRNA uridine + C15812 + ATP ⇌ tRNA containing s2U + C15811 + PPi + AMP  (cytosol)
   Genes: bhf:C3V43_04755 or bcel:BcellWH2_01844 or bzg:C4H11_06355

49. Udp-N-Acetyl-D-Galactosamine:D-Glucuronyl-N-Acetyl-1,3-Beta-D-Galactosaminylproteoglycan Beta-1,4-N-Acetylgalactosaminyltransferase, EC 2.4.1.175
   D-Glucuronyl-N-acetyl-1,3-beta-D-galactosaminylproteoglycan + UDP-N-acetyl-D-galactosamine ⇌ N-Acetyl-beta-D-galactosaminyl-1,4-beta-D-glucuronyl-N-acetyl-1,3- beta-D-galactosaminylproteoglycan + UDP  (cytosol)
   Genes: this:HZT40_01820

50. 1.3.1.10-RXN, EC 1.3.1.104, 1.3.1.39
   Acyl-[acyl-carrier protein] + NADP ⇌ trans-2,3-Dehydroacyl-[acyl-carrier protein] + NADPH + H+  (cytosol)
   Genes: bhl:Bache_1332

51. 2-dehydro-L-idonate:NADP+ 5-oxidoreductase, EC 1.1.1.274
   2-Dehydro-D-galactonate + NADP ⇌ 2,5-diketo-D-gluconate + NADPH + H+  (cytosol)
   Genes: psai:C3B54_111533

52. glutathione-disulfide reductase, EC 1.8.1.7
   NADH + H+ + Oxidized glutathione ⇌ NAD + 2 GSH  (cytosol)
   Genes: llm:llmg_2331

53. 4-amino-4-deoxy-alpha-L-arabinopyranosyl ditrans,octacis-undecaprenyl phosphate:KDO2-lipid A 4-amino-4-deoxy-alpha-L-arabinopyranosyltransferase, EC 2.4.2.43
   Undecaprenyl phosphate alpha-L-Ara4N + kdo2-lipid a ⇌ alpha-Kdo-(2->4)-alpha-Kdo-(2->6)-[4-P-L-Ara4N]-lipid A + (2Z,6Z,10Z,14Z,18Z,22Z,26Z,30Z,34E,38E)-3,7,11,15,19,23,27,31,35,39,43-undecamethyltetratetraconta-2,6,10,14,18,22,26,30,34,38,42-undecaen-1-yl phosphate  (cytosol)
   Genes: tgr:Tgr7_3093

54. UDP-glucose:ditrans,octacis-undecaprenyl-phosphate glucose phosphotransferase, EC 2.7.8.31
   (2Z,6Z,10Z,14Z,18Z,22Z,26Z,30Z,34E,38E)-3,7,11,15,19,23,27,31,35,39,43-undecamethyltetratetraconta-2,6,10,14,18,22,26,30,34,38,42-undecaen-1-yl phosphate + UDP-glucose ⇌ alpha-D-Glucopyranosyl-diphospho-ditrans,octacis-undecaprenol + UMP  (cytosol)
   Genes: bbt:BBta_1068 or bfs:BF9343_2695 or hrr:HZS55_05840 or pbor:BSF38_00473 or psuw:WQ53_08570 or btho:Btheta7330_02882

55. Undecaprenyl Phosphate-Alpha-L-Ara4N Transferase, EC 2.4.2.43
   Lipid IV(A) + Undecaprenyl phosphate alpha-L-Ara4N ⇌ Lipid IIA + (2Z,6Z,10Z,14Z,18Z,22Z,26Z,30Z,34E,38E)-3,7,11,15,19,23,27,31,35,39,43-undecamethyltetratetraconta-2,6,10,14,18,22,26,30,34,38,42-undecaen-1-yl phosphate  (cytosol)
   Genes: tgr:Tgr7_3093

56. Undecaprenyl Phosphate-Alpha-L-Ara4N Transferase, EC 2.4.2.43
   kdo2-lipid iva + Undecaprenyl phosphate alpha-L-Ara4N ⇌ 4'-alpha-L-Ara4N-alpha-KDO-(2->4)-alpha-KDO-(2->6)-lipid IVA + (2Z,6Z,10Z,14Z,18Z,22Z,26Z,30Z,34E,38E)-3,7,11,15,19,23,27,31,35,39,43-undecamethyltetratetraconta-2,6,10,14,18,22,26,30,34,38,42-undecaen-1-yl phosphate  (cytosol)
   Genes: tgr:Tgr7_3093

57. Cytochrome C Oxidase, EC 1.7.2.1, 1.9.3.1
   4 Cytochrome c2+ + O2 + 4 H+ ⇌ 4 Cytochrome c3+ + 2 H2O  (cytosol)
   Genes: bxb:DR64_1849 or bul:BW21_3430 or bgu:KS03_627

58. tRNA containing 5-carboxymethylaminomethyl-2-thiouridine:oxygenoxidoreductase, EC 1.5.3.-
   tRNA containing cnm5s2U + H2O + O2 ⇌ tRNA containing 5-aminomethyl-2-thiouridine + H2O2 + Glyoxalate  (cytosol)
   Genes: jeu:BJP62_02565

59. S-adenosyl-L-methionine:tRNA 5-methylaminomethyl-2-thiouridinemethyltransferase, EC 2.1.1.61
   tRNA containing 5-aminomethyl-2-thiouridine + S-Adenosyl-L-methionine ⇌ tRNA containing 5-methylaminomethyl-2-thiouridylate + S-Adenosyl-homocysteine + H+  (cytosol)
   Genes: jeu:BJP62_02565

60. (2S)-2-amino-4-deoxychorismate:FMN oxidoreductase, EC 1.3.99.24
   2-amino-2-deoxyisochorismic acid + FMN → 2-Amino-3-[(1-carboxyethenyl)oxy]benzoate + H+ + FMNH2  (cytosol)
   Genes: sgb:WQO_33810

61. Alpha-Amylase, Amy3, Putative / 1,4-Alpha-D-Glucan Glucanohydrolase, Putative, EC 3.2.1.1
   Starch ⇌ Dextrin  (cytosol)
   Genes: gct:GC56T3_2854 or bun:Bun01g_17310

62. Aconitate Hydratase, Glyoxysome, EC 4.2.1.3
   Citrate ⇌ Isocitrate  (cytosol)
   Genes: bun:Bun01g_37720

63. NADH:(quinone-acceptor) oxidoreductase, EC 1.6.5.2
   Vitamin K + NADH + H+ ⇌ Reduced Vitamin K + NAD  (cytosol)
   Genes: bbp:BBPR_1114

64. Glycodeoxycholate amidohydrolase, EC 3.5.1.24
   Glycodeoxycholate + H2O ⇌ Deoxycholate + Glycine  (cytosol)
   Genes: mmed:Mame_02196

65. Taurodeoxycholate amidohydrolase, EC 3.5.1.24
   Taurodeoxycholate + H2O ⇌ Taurine + Deoxycholate  (cytosol)
   Genes: mmed:Mame_02196

66. biotin carboxylase, EC 6.3.4.14
   ATP + H2CO3 + Holo-[carboxylase] ⇌ Carboxybiotin-carboxyl-carrier protein + ADP + Phosphate + H+  (cytosol)
   Genes: bhl:Bache_2227

67. (5-L-Glutamyl)-Peptide:Se-Methylselenocysteine 5-Glutamyltransferase, EC 2.3.2.2
   Se-Methylselenocysteine + (5-L-Glutamyl)-peptide ⇌ 5-L-Glutamyl-Se-methylselenocysteine + Peptide  (cytosol)
   Genes: abac:LuPra_05588

68. gamma-glutamyltranspeptidase family protein, EC 2.3.2.2
   Leukotriene C4 + H2O ⇌ LTD4 + 2-Aminoglutaric acid  (cytosol)
   Genes: abac:LuPra_05588

69. Gamma Glutamyl Beta Aminopropiononitrile Amidohydrolase
   2-Aminoglutaric acid + H+ + L-3-Cyanoalanine → gamma-Glutamyl-3-aminopropiononitrile + H2O + CO2  (cytosol)
   Genes: abac:LuPra_05588

70. GDP-mannose:D-Glc-beta-(1->4)-Glc-alpha-1-diphospho-ditrans,octacis-undecaprenol 3-alpha-mannosyltransferase, EC 2.4.1.252
   D-Glc-beta-(1->4)-Glc-alpha-1-diphospho-ditrans,octacis-undecaprenol + GDP-mannose ⇌ D-Man-alpha-(1->3)-D-Glc-beta-(1->4)-D-Glc-alpha-1-diphospho-ditrans,octacis-undecaprenol + GDP  (cytosol)
   Genes: fes:HER31_17020

71. R05617_c
   37 1-4-Dihydroxy-2-naphthoate + 14 Farnesylfarnesylgeraniol ⇌ 27 CO2 + 14 PPi + 135 H+ + 47 2dmmq7  (cytosol)
   Genes: bhl:Bache_3267

72. diacylglycerol kinase (n-C16:0), EC 2.7.1.107
   1,2-Diacyl-sn-glycerol dihexadecanoyl + ATP ⇌ 1,2-dihexadecanoyl-sn-glycerol 3-phosphate + ADP  (cytosol)

73. Phospholipase A1 (phosphatidate, n-C16:0) (periplasm), EC 3.1.1.32
   H2O + 1,2-dihexadecanoyl-sn-glycerol 3-phosphate ⇌ 2-hexadecanoyl-sn-glycerol 3-phosphate + H+ + Palmitate  (cytosol)

74. Lysophospholipase L2 (2-acylglycerophosphotidate, n-C16:0), EC 3.1.1.5
   H2O + 2-hexadecanoyl-sn-glycerol 3-phosphate ⇌ 2 H+ + Glycerol-3-phosphate + Palmitate  (cytosol)

75. glycerol-3-phosphate acyltransferase (C14:0), EC 2.3.1.15
   Glycerol-3-phosphate + Myristoyl-ACP ⇌ 1-tetradecanoyl-sn-glycerol 3-phosphate + ACP  (cytosol)

76. 1-tetradecanoyl-sn-glycerol 3-phosphate O-acyltransferase (n-C14:0), EC 2.3.1.51
   1-tetradecanoyl-sn-glycerol 3-phosphate + H+ + Myristoyl-ACP ⇌ 1,2-ditetradecanoyl-sn-glycerol 3-phosphate + ACP  (cytosol)

77. diacylglycerol kinase (n-C14:0), EC 2.7.1.107
   1,2-Diacyl-sn-glycerol ditetradecanoyl + ATP ⇌ 1,2-ditetradecanoyl-sn-glycerol 3-phosphate + ADP  (cytosol)

78. CDP-Diacylglycerol pyrophostatase (n-C14:0), EC 3.6.1.26
   CDP-1,2-ditetradecanoylglycerol + H2O ⇌ CMP + H+ + 1,2-ditetradecanoyl-sn-glycerol 3-phosphate  (cytosol)

79. Lysophospholipase L2 (2-acylglycerophosphotidate, n-C18:0), EC 3.1.1.5
   2-octadecanoyl-sn-glycerol 3-phosphate + H2O ⇌ ocdca + 2 H+ + Glycerol-3-phosphate  (cytosol)

80. Glycerol-3-Phosphate: Acyl-Coa Acyltransferase (16:0), EC 2.3.1.15
   H+ + Glycerol-3-phosphate + Palmitoyl-CoA ⇌ 1-hexadecanoyl-sn-glycerol 3-phosphate + CoA  (cytosol)

81. palmitoyl-1-acylglycerol-3-phosphate O-acyltransferase, EC 2.3.1.51
   Palmitoyl-CoA + 1-hexadecanoyl-sn-glycerol 3-phosphate ⇌ CoA + 1,2-dihexadecanoyl-sn-glycerol 3-phosphate  (cytosol)

82. CDP-Diacylglycerol pyrophostatase (n-C16:0), EC 3.6.1.26
   CDP-1,2-dihexadecanoylglycerol + H2O ⇌ CMP + H+ + 1,2-dihexadecanoyl-sn-glycerol 3-phosphate  (cytosol)

83. Phosphatidylglycerol synthase (n-C14:0), EC 2.7.8.5
   Glycerol-3-phosphate + CDP-1,2-ditetradecanoylglycerol ⇌ CMP + Phosphatidylglycerophosphate ditetradecanoyl  (cytosol)

84. Lipid composition
   0.005 Phosphatidylglycerophosphate ditetradecanoyl + 0.005 Phosphatidylglycerophosphate dihexadecanoyl + 0.005 Diglucosyl-1,2 dipalmitoylglycerol + 0.005 Phosphatidylglycerol dioctadecanoyl + 0.005 Diglucosyl-1,2 dimyristoylglycerol + 0.005 Monoglucosyl-1,2 dipalmitoylglycerol + 0.005 Monoglucosyl-1,2 dimyristoylglycerol → Lipid  (cytosol)

85. Phosphatidylglycerol synthase (n-C16:0), EC 2.7.8.5
   Glycerol-3-phosphate + CDP-1,2-dihexadecanoylglycerol ⇌ CMP + Phosphatidylglycerophosphate dihexadecanoyl  (cytosol)

86. Phosphatidylglycerol synthase (n-C18:0), EC 2.7.8.5
   Glycerol-3-phosphate + CDP-1,2-dioctadecanoylglycerol ⇌ CMP + Phosphatidylglycerophosphate dioctadecanoyl  (cytosol)

87. phosphatidylglycerol phosphate phosphatase (n-C18:0), EC 3.1.3.27
   Phosphatidylglycerophosphate dioctadecanoyl + H2O ⇌ Phosphatidylglycerol dioctadecanoyl + Phosphate + H+  (cytosol)

88. Phospholipase A1 (phosphatidate, n-C18:0) (periplasm), EC 3.1.1.32
   H2O + 1,2-dioctadecanoyl-sn-glycerol 3-phosphate ⇌ H+ + ocdca + 2-octadecanoyl-sn-glycerol 3-phosphate  (cytosol)

89. protoporphyrinogen oxidase (anaerobic), EC 1.3.3.4
   3 Fumarate + ProtoporphyrinogenIX ⇌ 3 Succinate + Protoporphyrin  (cytosol)

90. protoporphyrinogen oxidase anaerobic
   ProtoporphyrinogenIX ⇌ 6 H+ + Protoporphyrin  (cytosol)

91. Protoporphyrinogen oxidase, EC 1.3.3.4
   3 O2 + 6 H+ + ProtoporphyrinogenIX ⇌ 6 H2O + Protoporphyrin  (cytosol)

92. Sodium Pump, EC 3.6.3.9, 7.2.2.l
   2 K+ [extracellular] + 3 Na+ [extracellular] + H2O [extracellular] + ATP [cytosol] ⇌ ADP [cytosol] + Phosphate [cytosol] + H+ [cytosol] + 2 K+ [cytosol] + 3 Na+ [cytosol]

93. DNA replication
   dATP + 0.5 dCTP + TTP + 0.5 dGTP + 4 ATP + H2O → DNA replication + 4 ADP + 4 Phosphate + PPi  (cytosol)

94. myristoyl-UDP-glucosyltransferase (monoglucosyl)
   UDP-glucose + 1,2-Diacyl-sn-glycerol ditetradecanoyl ⇌ Monoglucosyl-1,2 dimyristoylglycerol + UDP  (cytosol)

95. myristoyl-UDP-glucosyltransferase (diglucosyl)
   UDP-glucose + Monoglucosyl-1,2 dimyristoylglycerol ⇌ Diglucosyl-1,2 dimyristoylglycerol + UDP  (cytosol)

96. palmitoyl-UDP-glucosyltransferase (monoglucosyl)
   UDP-glucose + 1,2-Diacyl-sn-glycerol dihexadecanoyl ⇌ Monoglucosyl-1,2 dipalmitoylglycerol + UDP  (cytosol)

97. palmitoyl-UDP-glucosyltransferase (diglucosyl)
   UDP-glucose + Monoglucosyl-1,2 dipalmitoylglycerol ⇌ UDP + Diglucosyl-1,2 dipalmitoylglycerol  (cytosol)

98. CDP-Diacylglycerol pyrophostatase (n-C18:0), EC 3.6.1.26
   CDP-1,2-dioctadecanoylglycerol + H2O ⇌ 1,2-dioctadecanoyl-sn-glycerol 3-phosphate + CMP + H+  (cytosol)

99. Palmitoyl-CoA desaturase (n-C16:0CoA -> n-C16:1CoA)
   NADPH + O2 + 2 H+ + Palmitoyl-CoA ⇌ Hexadecenoyl-CoA + 2 H2O + NADP  (cytosol)

100. Fatty acid oxidation (double bond on odd num. carbon), peroxisomal
   7 H2O + 7 NAD + 6 O2 + 7 CoA + Hexadecenoyl-CoA ⇌ 7 NADH + 8 Acetyl-CoA + 6 H2O2 + 8 H+  (cytosol)

101. Cofactor Pool
   0.005 Na+ + 0.005 K+ + 0.005 BIOT + 0.005 PAN + 0.005 Pyridoxol + 0.005 Folate + 0.005 Nicotinamide + 0.005 ABEE + 0.005 Riboflavin + 0.005 Thiamin + 0.005 Co2+ + 0.005 Mn2+ + 0.005 Mg + 0.005 Ca2+ + 0.005 Fe2+ + 0.005 Cl- + 0.005 Acetyl-CoA + 0.0005 CoA + 0.0005 FAD + 0.005 NAD + 0.005 NADH + 0.005 NADP + 0.005 NADPH + 0.005 ATP + 0.005 ADP + 0.5 Phosphate + 0.005 PPi + 0.005 GTP + 0.005 GDP → Cofactor Pool  (cytosol)

102. Fatty acid oxidation (octadecanoate)
   8 NADH + PPi + AMP + 9 Acetyl-CoA + 9 H+ + 8 FADH2 → 8 H2O + ATP + 8 NAD + 9 CoA + 8 FAD + ocdca  (cytosol)

103. B-Ketoacyl Synthetase (Palmitate, N-C16:0)
   14 NADPH + Acetyl-CoA + 20 H+ + 7 Malonyl-CoA → 6 H2O + 14 NADP + 8 CoA + 7 CO2 + Palmitate  (cytosol)

104. RNA transcription
   0.5 CTP + 0.5 UTP + 2 ATP + 0.5 GTP + H2O → RNA transcription + 2 ADP + 2 Phosphate + PPi  (cytosol)